One subsystem of SRR9220383.asm1 (Gibbons-Lab/2021_microbiome_course_data), a genome-scale metabolic model of an organism or community that the file does not name: 3 reactions and 2 genes.
The model file names no subsystems; reactions are grouped by the subsystem or pathway that their identifiers have in BiGG, VMH, KEGG or MetaCyc, so a group may be only a fragment of its pathway.

- D-Glucose 6-phosphate => 1D-myo-Inositol 1-phosphate in the cytosol. Myo Inositol 1 phosphate synthase (EC 5.5.1.4), encoded by k141_21_2.
- D-Glucose 6-phosphate <=> 1D-myo-Inositol 3-phosphate in the cytosol. 1D-myo-inositol-3-phosphate lyase (isomerizing) (EC 5.5.1.4), encoded by k141_21_2.
- H2O + 1D-myo-Inositol 3-phosphate => Myo-Inositol + Phosphate in the cytosol. 1D-myo-Inositol 3-phosphate phosphohydrolase (EC 3.1.3.25), encoded by k141_12_452.

Genes: k141_21_2, k141_12_452

Subsystem: Inositol phosphate metabolism